Generated by homology with MetaCyc database (JunGeng/Microbiota-D3): sucrose degradation IV (sucrose phosphorylase)
Organism: an organism or community that the file does not name
3 reactions and 4 genes.

1. fructokinase;ATP:D-fructose 6-phosphotransferase;manno(fructo)kinase (FRUCTOKINASE-RXN), EC 2.7.1.4
   ATP + beta-D-fructofuranose → ADP + beta-D-fructofuranose 6-phosphate + H+  (system)
   Genes: WP_012741183.1 or WP_012742272.1
   Rhea 16126; KEGG R00760

2. phosphohexose isomerase;phosphoglucose isomerase;glucose-6-phosphate isomerase;Glucose-6-phosphate isomerase;glucose 6-phosphate isomerase (PGLUCISOM-RXN), EC 5.3.1.9
   D-glucose-6-phosphate ⇌ beta-D-fructofuranose 6-phosphate  (system)
   Genes: WP_041253778.1
   Rhea 11819; KEGG R00771

3. phosphoglucomutase;alpha-phosphoglucomutase (PHOSPHOGLUCMUT-RXN), EC 5.4.2.2
   alpha-D-glucopyranose 1-phosphate ⇌ D-glucose-6-phosphate  (system)
   Genes: WP_012743433.1
   Rhea 23539; KEGG R00959